Nucleotide interconversion in Acinetobacter baumannii Canada BC 5
Subsystem of AGORA2 Acinetobacter baumannii Canada BC 5, a genome-scale metabolic model of Acinetobacter baumannii Canada BC 5, version 2.01. It holds 56 reactions and 30 genes.

1. Adenylate Kinase, EC 2.7.4.3
   AMP + ATP <-> 2 ADP  (cytosol)
   Genes: 903895.3.524_17.peg
   Rhea 12976; KEGG R00127; MetaNetX MNXR95450

2. adenylate kinase (Inorganic triphosphate), EC 2.7.4.3
   AMP + triphosphate(5-) <-> ADP + Diphosphate  (cytosol)
   Genes: ACINBC5_RS07490
   MetaNetX MNXR480

3. Adentylate Kinase (GTP), EC 2.7.4.10, 2.7.4.4
   AMP + GTP <-> ADP + GDP  (cytosol)
   Genes: 903895.3.524_17.peg
   MetaNetX MNXR95452

4. Adenylate Cyclase, EC 4.6.1.1
   ATP -> 3,5-cyclic AMP(1-) + Diphosphate  (cytosol)
   Genes: ACINBC5_RS15645 or ACINBC5_RS15645
   Rhea 15392; KEGG R00089; MetaNetX MNXR95444

5. ADPribose Diphosphatase, EC 3.6.1.13
   ADPribose + H2O -> AMP + 2 H+ + alpha-D-Ribose 5-phosphate  (cytosol)
   Genes: ACINBC5_RS22155 or ACINBC5_RS0104415
   MetaNetX MNXR95480

6. Adenylosuccinate Synthase, EC 6.3.4.4
   L-aspartate + GTP + IMP -> N6-(1,2-Dicarboxyethyl)-AMP + GDP + 2 H+ + phosphate  (cytosol)
   Genes: 903895.3.735.peg
   Rhea 15756; KEGG R01135; MetaNetX MNXR95495

7. Ap4A hydrolase, EC 3.6.1.41
   P(1),P(4)-bis(5-adenosyl) tetraphosphate(4-) + H2O -> 2 ADP + 2 H+  (cytosol)
   Genes: ACINBC5_RS18200
   MetaNetX MNXR734

8. 3, 5-Bisphosphate Nucleotidase, EC 3.1.3.7, 3.1.3.97
   H2O + adenosine 3,5-bismonophosphate(4-) -> AMP + phosphate  (cytosol)
   Genes: ACINBC5_RS10895
   Rhea 10043; KEGG R00188; MetaNetX MNXR96321

9. Cytidylate Kinase (CMP), EC 2.7.4.14, 2.7.4.25
   ATP + CMP <-> ADP + CDP  (cytosol)
   Genes: ACINBC5_RS10780
   Rhea 11603; KEGG R00512; MetaNetX MNXR97047

10. adenylate kinase (CTP)
   AMP + CTP <-> ADP + CDP  (cytosol)
   Genes: 903895.3.524_17.peg

11. Nucleoside-Diphosphate Kinase (ATP:CDP), EC 2.7.4.6
   ATP + CDP <-> ADP + CTP  (cytosol)
   Genes: ACINBC5_RS05135
   Rhea 25240; KEGG R00570; MetaNetX MNXR101936

12. dCTP deaminase, EC 3.5.4.13
   CTP + H2O + H+ -> Ammonium + UTP  (cytosol)
   Genes: ACINBC5_RS06255
   MetaNetX MNXR82167

13. CTP Synthase (NH3), EC 6.3.4.2
   ATP + Ammonium + UTP -> ADP + CTP + 2 H+ + phosphate  (cytosol)
   Genes: ACINBC5_RS12415
   Rhea 16600; KEGG R00571; MetaNetX MNXR96944

14. Nucleoside-Diphosphate Kinase (ATP:UDP), EC 2.7.4.6
   ATP + UDP <-> ADP + UTP  (cytosol)
   Genes: 903895.3.37_16.peg
   Rhea 25101; KEGG R00156; MetaNetX MNXR101935

15. Uridine triphosphate:AMP phosphotransferase, EC 2.7.4.10
   AMP + UTP <-> ADP + UDP  (cytosol)
   Genes: 903895.3.524_17.peg
   MetaNetX MNXR73615

16. Ribonucleoside-Diphosphate Reductase (CDP), EC 1.17.4.1
   CDP + Reduced thioredoxin -> dCDP + H2O + Oxidized thioredoxin  (cytosol)
   Genes: ACINBC5_RS06050 or ACINBC5_RS06060
   KEGG R02024; MetaNetX MNXR104064

17. adenylate kinase (dCTP)
   AMP + dCTP <-> ADP + dCDP  (cytosol)
   Genes: 903895.3.524_17.peg

18. Cytidylate Kinase (dCMP), EC 2.7.4.13, 2.7.4.14, 2.7.4.25
   ATP + dCMP <-> ADP + dCDP  (cytosol)
   Genes: ACINBC5_RS10780
   Rhea 25097; KEGG R01665; MetaNetX MNXR97053

19. Nucleoside-Diphosphate Kinase (ATP:dCDP), EC 2.7.4.6
   ATP + dCDP <-> ADP + dCTP  (cytosol)
   Genes: ACINBC5_RS05135
   Rhea 27681; KEGG R02326; MetaNetX MNXR101939

20. dCTP deaminase, EC 3.5.4.13
   dCTP + H2O + H+ -> dUTP + Ammonium  (cytosol)
   Genes: ACINBC5_RS06255
   Rhea 22683; KEGG R02325; MetaNetX MNXR97201

21. adenylate kinase (dUTP)
   AMP + dUTP <-> ADP + dUDP  (cytosol)
   Genes: 903895.3.524_17.peg

22. Nucleoside-Diphosphate Kinase (ATP:dUDP), EC 2.7.4.6
   ATP + dUDP <-> ADP + dUTP  (cytosol)
   Genes: ACINBC5_RS05135
   Rhea 28585; KEGG R02331; MetaNetX MNXR101938

23. Deoxyguanylate Kinase (dGMP:ATP), EC 2.7.4.12, 2.7.4.13, 2.7.4.8
   ATP + dGMP <-> ADP + dGDP  (cytosol)
   Genes: ACINBC5_RS19100
   Rhea 12700; KEGG R02090; MetaNetX MNXR97320

24. adenylate kinase (dGTP)
   AMP + dGTP <-> ADP + dGDP  (cytosol)
   Genes: 903895.3.524_17.peg

25. Nucleoside-Diphosphate Kinase (ATP:dGDP), EC 2.7.4.6
   ATP + dGDP <-> ADP + dGTP  (cytosol)
   Genes: ACINBC5_RS05135
   Rhea 27693; KEGG R01857; MetaNetX MNXR96118

26. Deoxyuridine Phosphorylase, EC 2.4.2.1, 2.4.2.2, 2.4.2.3, 2.4.2.4
   Deoxyuridine + phosphate <-> 2-Deoxy-D-ribose 1-phosphate + uracil  (cytosol)
   Genes: ACINBC5_RS20375
   Rhea 22827; KEGG R02484; MetaNetX MNXR97818

27. hypoxanthine dehydrogenase, EC 1.17.1.4
   H2O + Hypoxanthine + NAD+ -> H+ + NADH + Xanthine  (cytosol)
   Genes: ACINBC5_RS15130 or ACINBC5_RS15135 or ACINBC5_RS15135
   Rhea 24673; KEGG R01768; MetaNetX MNXR100747

28. Purine-Nucleoside Phosphorylase (Xanthosine), EC 2.4.2.-, 2.4.2.1
   phosphate + xanthosine <-> alpha-D-Ribose 1-phosphate + Xanthine  (cytosol)
   Genes: ACINBC5_RS20375
   Rhea 27641; KEGG R02297; MetaNetX MNXR103349

29. Purine-Nucleoside Phosphorylase (Adenosine), EC 2.4.2.1
   Adenosine + phosphate <-> Adenine + alpha-D-Ribose 1-phosphate  (cytosol)
   Genes: ACINBC5_RS20375
   Rhea 27645; KEGG R01561; MetaNetX MNXR103343

30. IMP Dehydrogenase, EC 1.1.1.205
   H2O + IMP + NAD+ -> H+ + NADH + Xanthosine 5-phosphate  (cytosol)
   Genes: 903895.3.3430_19.peg
   Rhea 11711; KEGG R01130; MetaNetX MNXR100830

31. GMP Synthase, EC 6.3.5.2
   ATP + L-glutamine + H2O + Xanthosine 5-phosphate -> AMP + L-glutamate + GMP + 2 H+ + Diphosphate  (cytosol)
   Genes: 903895.3.3115_17.peg
   Rhea 11683; KEGG R01231; MetaNetX MNXR100384

32. Guanylate Kinase (GMP:ATP), EC 2.7.4.8
   ATP + GMP <-> ADP + GDP  (cytosol)
   Genes: ACINBC5_RS19100
   Rhea 20783; KEGG R00332; MetaNetX MNXR100144

33. guanylate kinase (GMPdATP), EC 2.7.4.8
   dATP + GMP <-> dADP + GDP  (cytosol)
   Genes: ACINBC5_RS19100
   MetaNetX MNXR69139

34. adenylate kinase (dATP)
   AMP + dATP <-> ADP + dADP  (cytosol)
   Genes: 903895.3.524_17.peg

35. Nucleoside-Diphosphate Kinase (ATP:dADP), EC 2.7.4.6
   ATP + dADP <-> ADP + dATP  (cytosol)
   Genes: ACINBC5_RS05135
   Rhea 27677; KEGG R01137; MetaNetX MNXR101940

36. ATP:AMP Phosphotransferase Ec:2.7.4.11
   ATP + dAMP(2-) <-> ADP + dADP  (cytosol)
   Genes: ACINBC5_RS07490
   MetaNetX MNXR68634

37. 5-Nucleotidase (GMP), EC 3.1.3.5
   GMP + H2O -> Guanosine + phosphate  (cytosol)
   Genes: ACINBC5_RS11615
   Rhea 27717; KEGG R01227; MetaNetX MNXR100381

38. 5-Nucleotidase (XMP), EC 3.1.3.5
   H2O + Xanthosine 5-phosphate -> phosphate + xanthosine  (cytosol)
   Genes: ACINBC5_RS11615
   Rhea 28533; KEGG R02719; MetaNetX MNXR102029

39. Nucleoside-Diphosphate Kinase (ATP:GDP), EC 2.7.4.6
   ATP + GDP <-> ADP + GTP  (cytosol)
   Genes: ACINBC5_RS05135
   Rhea 27689; KEGG R00330; MetaNetX MNXR96119

40. 5-Nucleotidase (dAMP), EC 3.1.3.5, 3.1.3.89
   dAMP(2-) + H2O -> 2-deoxyadenosine + phosphate  (cytosol)
   Genes: ACINBC5_RS11615
   Rhea 29374; KEGG R02088; MetaNetX MNXR102036

41. Deoxyadenosine Deaminase, EC 3.5.4.4
   2-deoxyadenosine + H2O + H+ -> Deoxyinosine + Ammonium  (cytosol)
   Genes: ACINBC5_RS08020 or ACINBC5_RS0103940
   Rhea 28193; KEGG R02556; MetaNetX MNXR97076

42. 5-Nucleotidase (AMP), EC 3.1.3.5
   AMP + H2O -> Adenosine + phosphate  (cytosol)
   Genes: ACINBC5_RS11615
   Rhea 29378; KEGG R00183; MetaNetX MNXR102037

43. 5-Nucleotidase (dGMP), EC 3.1.3.5, 3.1.3.89
   dGMP + H2O -> Deoxyguanosine + phosphate  (cytosol)
   Genes: ACINBC5_RS11615
   Rhea 29382; KEGG R01968; MetaNetX MNXR102038

44. guanosine-3,5-bis(diphosphate) 3-diphosphatase, EC 3.1.7.2
   H2O + Guanosine 3,5-bis(diphosphate) -> GDP + Diphosphate  (cytosol)
   Genes: ACINBC5_RS19110 or ACINBC5_RS05505
   MetaNetX MNXR69771

45. Ribonucleoside-Diphosphate Reductase (ADP), EC 1.17.4.1
   ADP + Reduced thioredoxin -> dADP + H2O + Oxidized thioredoxin  (cytosol)
   Genes: ACINBC5_RS06050 or ACINBC5_RS06060
   KEGG R02017; MetaNetX MNXR104060

46. Ribonucleoside-Diphosphate Reductase (GDP), EC 1.17.4.1
   GDP + Reduced thioredoxin -> dGDP + H2O + Oxidized thioredoxin  (cytosol)
   Genes: ACINBC5_RS06050 or ACINBC5_RS06060
   KEGG R02019; MetaNetX MNXR104062

47. Ribonucleoside-Diphosphate Reductase (UDP), EC 1.17.4.1
   Reduced thioredoxin + UDP -> dUDP + H2O + Oxidized thioredoxin  (cytosol)
   Genes: ACINBC5_RS06050 or ACINBC5_RS06060
   KEGG R02018; MetaNetX MNXR104066

48. Sulfate Adenylyltransferase, EC 2.7.7.4
   ATP + H+ + sulfate -> 5-adenylyl sulfate(2-) + Diphosphate  (cytosol)
   Genes: 903895.3.501_10.peg or 903895.3.502_9.peg
   KEGG R00529; MetaNetX MNXR104240

49. Adenylyl-Sulfate Kinase, EC 2.7.1.25
   5-adenylyl sulfate(2-) + ATP -> ADP + H+ + Phosphoadenosine phosphosulfate  (cytosol)
   Genes: 903895.3.502_9.peg
   Rhea 24155; KEGG R00509; MetaNetX MNXR95159

50. Thymidylate Synthase, EC 2.1.1.45
   dUMP + 5,10-Methylenetetrahydrofolate -> 7,8-Dihydrofolate + dTMP  (cytosol)
   Genes: 903895.3.3789_20.peg
   KEGG R02101; MetaNetX MNXR104889

51. DTMP Kinase, EC 2.7.4.12, 2.7.4.13, 2.7.4.9
   ATP + dTMP -> ADP + dTDP  (cytosol)
   Genes: ACINBC5_RS15935
   Rhea 13520; KEGG R02094; MetaNetX MNXR97804

52. adenylate kinase (dTTP)
   AMP + dTTP <-> ADP + dTDP  (cytosol)
   Genes: 903895.3.524_17.peg

53. Nucleoside-Diphosphate Kinase (ATP:dTDP), EC 2.7.4.6
   ATP + dTDP <-> ADP + dTTP  (cytosol)
   Genes: ACINBC5_RS05135
   Rhea 27685; KEGG R02093; MetaNetX MNXR101937

54. UMP Kinase, EC 2.7.4.14, 2.7.4.22, 2.7.4.4
   ATP + UMP <-> ADP + UDP  (cytosol)
   KEGG R00158; MetaNetX MNXR105118

55. ITPcytidine 5-phosphotransferase, EC 2.7.4.14
   Cytidine + ITP(3-) -> CMP + H+ + IDP(3-)  (cytosol)
   Genes: ACINBC5_RS10780
   MetaNetX MNXR73711

56. Nucleoside-Diphosphate Kinase (ATP:IDP), EC 2.7.4.6
   ATP + IDP(3-) <-> ADP + ITP(3-)  (cytosol)
   Genes: ACINBC5_RS05135
   Rhea 30350; KEGG R00722; MetaNetX MNXR101941